A KEGG organism pathway
Organism: Caenorhabditis briggsae (nematode) (Eukaryotes > Animals > other Ecdysozoa > Nematodes)
The steps and any description are KEGG's general ones. This genome's genes are matched to them by orthology.

Reaction sequence 1 (genes listed for only part of it):
(1) 4-Hydroxybenzoate + all-trans-Polyprenyl diphosphate => 4-Hydroxy-3-polyprenylbenzoate. all-trans-Polyprenyl diphosphate + 4-Hydroxybenzoate <=> 4-Hydroxy-3-polyprenylbenzoate + Diphosphate (R05000, EC 2.5.1.39). Catalysed by 4-hydroxybenzoate polyprenyltransferase: Cbr-coq-2 (CBG_16481).
(2) 4-Hydroxy-3-polyprenylbenzoate => 3,4-Dihydroxy-5-polyprenylbenzoate. 4-Hydroxy-3-polyprenylbenzoate + 2 Reduced [2Fe-2S] ferredoxin + Oxygen + 2 H+ <=> 3,4-Dihydroxy-5-polyprenylbenzoate + 2 Oxidized [2Fe-2S] ferredoxin + H2O (R08770, EC 1.14.15.45). Catalysed by 4-hydroxy-3-polyprenylbenzoate 5-hydroxylase / 2-methoxy-6-polyprenylphenol 4-hydroxylase: Cbr-coq-6 (CBG_19254).
(3) 3,4-Dihydroxy-5-polyprenylbenzoate => 3-Methoxy-4-hydroxy-5-polyprenylbenzoate. 3,4-Dihydroxy-5-polyprenylbenzoate + S-Adenosyl-L-methionine <=> 3-Methoxy-4-hydroxy-5-polyprenylbenzoate + S-Adenosyl-L-homocysteine (R08771, EC 2.1.1.114). Catalysed by polyprenyldihydroxybenzoate methyltransferase / 3-demethylubiquinol 3-O-methyltransferase: Cbr-coq-3 (CBG_21513).
(4) 3-Methoxy-4-hydroxy-5-polyprenylbenzoate => 2-Polyprenyl-6-methoxyphenol. 3-Methoxy-4-hydroxy-5-polyprenylbenzoate <=> 2-Polyprenyl-6-methoxyphenol + CO2 (R08772, EC 4.1.1.130). Catalysed by 4-hydroxy-3-methoxy-5-polyprenylbenzoate decarboxylase: Cbr-coq-4.1 (CBG_11976).
(5) 2-Polyprenyl-6-methoxyphenol => 2-Methoxy-6-all-trans-polyprenyl-1,4-benzoquinol. 2-Polyprenyl-6-methoxyphenol + 2 Reduced [2Fe-2S] ferredoxin + Oxygen + 2 H+ <=> 2-Methoxy-6-all-trans-polyprenyl-1,4-benzoquinol + 2 Oxidized [2Fe-2S] ferredoxin + H2O (R13426, EC 1.14.15.46). Catalysed by 4-hydroxy-3-polyprenylbenzoate 5-hydroxylase / 2-methoxy-6-polyprenylphenol 4-hydroxylase: Cbr-coq-6.
(6) 2-Methoxy-6-all-trans-polyprenyl-1,4-benzoquinol => 5-Methoxy-2-methyl-3-(all-trans-polyprenyl)benzene-1,4-diol. S-Adenosyl-L-methionine + 2-Methoxy-6-all-trans-polyprenyl-1,4-benzoquinol <=> S-Adenosyl-L-homocysteine + 5-Methoxy-2-methyl-3-(all-trans-polyprenyl)benzene-1,4-diol (R09737, EC 2.1.1.201). Catalysed by 2-methoxy-6-polyprenyl-1,4-benzoquinol methylase: Cbr-coq-5 (CBG_12254).
(7) 5-Methoxy-2-methyl-3-(all-trans-polyprenyl)benzene-1,4-diol => 2-Polyprenyl-3-methyl-6-methoxy-1,4-benzoquinone. Reaction R13456. No gene is listed for this step.
(8) 2-Polyprenyl-3-methyl-6-methoxy-1,4-benzoquinone => 2-Polyprenyl-3-methyl-5-hydroxy-6-methoxy-1,4-benzoquinone. 2-Polyprenyl-3-methyl-6-methoxy-1,4-benzoquinone + NADH + Oxygen <=> 2-Polyprenyl-3-methyl-5-hydroxy-6-methoxy-1,4-benzoquinone + NAD+ + H2O (R13408, EC 1.14.13.253). Catalysed by 3-demethoxyubiquinone 3-hydroxylase (NADH): Cbr-clk-1 (CBG_21190).
(9) 2-Polyprenyl-3-methyl-5-hydroxy-6-methoxy-1,4-benzoquinone => Ubiquinone. 2-Polyprenyl-3-methyl-5-hydroxy-6-methoxy-1,4-benzoquinone + S-Adenosyl-L-methionine <=> Ubiquinone + S-Adenosyl-L-homocysteine (R08781, EC 2.1.1.64). Catalysed by polyprenyldihydroxybenzoate methyltransferase / 3-demethylubiquinol 3-O-methyltransferase: Cbr-coq-3.

Reaction sequence 2:
(1) UMP <=> UDP. ATP + UMP <=> ADP + UDP (R00158, EC 2.7.4.14). Catalysed by UMP-CMP kinase: CBG_02961, CBG_05336.
(2) UDP <=> UTP. ATP + UDP <=> ADP + UTP (R00156, EC 2.7.4.6). Catalysed by nucleoside-diphosphate kinase: Cbr-ndk-1 (CBG_02247), CBG_05895.
(3) UTP => CTP. ATP + UTP + Ammonia <=> ADP + Orthophosphate + CTP (R00571, EC 6.3.4.2). Catalysed by CTP synthase: CBG_23896. Alternatively: ATP + UTP + L-Glutamine + H2O <=> ADP + Orthophosphate + CTP + L-Glutamate (R00573, EC 6.3.4.2). Catalysed by CTP synthase: CBG_23896.
(4) CTP <=> CDP. ATP + CDP <=> ADP + CTP (R00570, EC 2.7.4.6). Catalysed by nucleoside-diphosphate kinase: Cbr-ndk-1, CBG_05895.

Reaction sequence 3:
(1) Tetrahydrofolate => 5,10-Methylenetetrahydrofolate. 5,10-Methylenetetrahydrofolate + Glycine + H2O <=> Tetrahydrofolate + L-Serine (R00945, EC 2.1.2.1). Catalysed by glycine hydroxymethyltransferase: Cbr-mel-32 (CBG_19673).
(2) 5,10-Methylenetetrahydrofolate <=> 5,10-Methenyltetrahydrofolate. 5,10-Methylenetetrahydrofolate + NADP+ <=> 5,10-Methenyltetrahydrofolate + NADPH (R01220, EC 1.5.1.5). Catalysed by methylenetetrahydrofolate dehydrogenase (NADP+) / methenyltetrahydrofolate cyclohydrolase / formyltetrahydrofolate synthetase: CBG_27847. Alternatively: 5,10-Methylenetetrahydrofolate + NAD+ <=> 5,10-Methenyltetrahydrofolate + NADH (R01218, EC 1.5.1.15). Catalysed by methylenetetrahydrofolate dehydrogenase(NAD+) / 5,10-methenyltetrahydrofolate cyclohydrolase: Cbr-dao-3 (CBG_16896).
(3) 5,10-Methenyltetrahydrofolate <=> 10-Formyltetrahydrofolate. 5,10-Methenyltetrahydrofolate + H2O <=> 10-Formyltetrahydrofolate + H+ (R01655, EC 3.5.4.9). Catalysed by methylenetetrahydrofolate dehydrogenase (NADP+) / methenyltetrahydrofolate cyclohydrolase / formyltetrahydrofolate synthetase: CBG_27847; methylenetetrahydrofolate dehydrogenase(NAD+) / 5,10-methenyltetrahydrofolate cyclohydrolase: Cbr-dao-3.
(4) 10-Formyltetrahydrofolate => Tetrahydrofolate. Tetrahydrofolate + Formate + ATP <=> ADP + Orthophosphate + 10-Formyltetrahydrofolate (R00943, EC 6.3.4.3). Catalysed by methylenetetrahydrofolate dehydrogenase (NADP+) / methenyltetrahydrofolate cyclohydrolase / formyltetrahydrofolate synthetase: CBG_27847.

Reaction sequence 4:
(1) Pantothenate => D-4'-Phosphopantothenate. ATP + Pantothenate <=> ADP + D-4'-Phosphopantothenate (R03018, EC 2.7.1.33). Catalysed by type II pantothenate kinase: Cbr-pnk-1 (CBG_12583).
(2) D-4'-Phosphopantothenate => (R)-4'-Phosphopantothenoyl-L-cysteine. ATP + D-4'-Phosphopantothenate + L-Cysteine <=> AMP + Diphosphate + (R)-4'-Phosphopantothenoyl-L-cysteine (R04230, EC 6.3.2.51). Catalysed by phosphopantothenate---cysteine ligase (ATP): CBG_09817.
(3) (R)-4'-Phosphopantothenoyl-L-cysteine => Pantetheine 4'-phosphate. (R)-4'-Phosphopantothenoyl-L-cysteine <=> Pantetheine 4'-phosphate + CO2 (R03269, EC 4.1.1.36). Catalysed by phosphopantothenoylcysteine decarboxylase: CBG_06697.
(4) Pantetheine 4'-phosphate => Dephospho-CoA. ATP + Pantetheine 4'-phosphate <=> Diphosphate + Dephospho-CoA (R03035, EC 2.7.7.3). Catalysed by phosphopantetheine adenylyltransferase / dephospho-CoA kinase: CBG_18542, CBG_22156.
(5) Dephospho-CoA => CoA. ATP + Dephospho-CoA <=> ADP + CoA (R00130, EC 2.7.1.24). Catalysed by dephospho-CoA kinase: CBG_10005; phosphopantetheine adenylyltransferase / dephospho-CoA kinase: CBG_18542, CBG_22156.

Reaction sequence 5:
(1) GTP => (8S)-3',8-Cyclo-7,8-dihydroguanosine 5'-triphosphate. GTP + S-Adenosyl-L-methionine + Reduced acceptor <=> (8S)-3',8-Cyclo-7,8-dihydroguanosine 5'-triphosphate + 5'-Deoxyadenosine + L-Methionine + Acceptor (R09394, EC 4.1.99.22). Catalysed by GTP 3',8-cyclase / cyclic pyranopterin monophosphate synthase: CBG_16084.
(2) (8S)-3',8-Cyclo-7,8-dihydroguanosine 5'-triphosphate => Precursor Z. (8S)-3',8-Cyclo-7,8-dihydroguanosine 5'-triphosphate + H2O <=> Precursor Z + Diphosphate (R11372, EC 4.6.1.17). Catalysed by GTP 3',8-cyclase / cyclic pyranopterin monophosphate synthase: CBG_16084.
(3) Precursor Z => Molybdopterin. Precursor Z + 2 Thiocarboxy-[sulfur-carrier protein] <=> Molybdopterin + 2 Sulfur-carrier protein (R09395, EC 2.8.1.12). Catalysed by molybdopterin synthase catalytic subunit: CBG_20281.
(4) Molybdopterin => Adenylated molybdopterin. ATP + Molybdopterin <=> Diphosphate + Adenylated molybdopterin (R09726, EC 2.7.7.75). Catalysed by gephyrin: Cbr-moc-1 (CBG_01997).
(5) Adenylated molybdopterin => Molybdoenzyme molybdenum cofactor. Adenylated molybdopterin + Molybdate <=> Molybdoenzyme molybdenum cofactor + AMP + H2O (R09735, EC 2.10.1.1). Catalysed by gephyrin: Cbr-moc-1.

Reaction sequence 6:
(1) IMP => N6-(1,2-Dicarboxyethyl)-AMP. GTP + IMP + L-Aspartate <=> GDP + Orthophosphate + N6-(1,2-Dicarboxyethyl)-AMP (R01135, EC 6.3.4.4). Catalysed by adenylosuccinate synthase: CBG_08829.
(2) N6-(1,2-Dicarboxyethyl)-AMP => AMP. N6-(1,2-Dicarboxyethyl)-AMP <=> Fumarate + AMP (R01083, EC 4.3.2.2). Catalysed by adenylosuccinate lyase: CBG_21917.
(3) AMP => ADP. ATP + AMP <=> 2 ADP (R00127, EC 2.7.4.3). Catalysed by adenylate kinase: CBG_03104, CBG_17377, CBG_21240; adenylate kinase: CBG_00957.
(4) ADP => ATP. ATP + NDP <=> ADP + Nucleoside triphosphate (R00331, EC 2.7.4.6). Catalysed by nucleoside-diphosphate kinase: Cbr-ndk-1, CBG_05895.

Reaction sequence 7:
(1) Octanoyl-[acp] => [Glycine cleavage system H]-N6-octanoyl-L-lysine. Octanoyl-[acp] + Glycine cleavage system H <=> [Glycine cleavage system H]-N6-octanoyl-L-lysine + Acyl-carrier protein (R12428, EC 2.3.1.181). Catalysed by lipoyl(octanoyl) transferase 2: Cbr-lpl-1 (CBG_21764).
(2) [Glycine cleavage system H]-N6-octanoyl-L-lysine => Dihydrolipoylprotein. [Glycine cleavage system H]-N6-octanoyl-L-lysine + [Fe-S] cluster scaffold protein carrying a [4Fe-4S]2+ cluster + 2 S-Adenosyl-L-methionine + 2 Reduced [2Fe-2S] ferredoxin + 8 H+ <=> Dihydrolipoylprotein + [Fe-S] cluster scaffold protein + 2 Hydrogen sulfide + 4 Fe2+ + 2 L-Methionine + 2 5'-Deoxyadenosine + 2 Oxidized [2Fe-2S] ferredoxin (R12424, EC 2.8.1.8). Catalysed by lipoyl synthase: Cbr-rpl-16 (CBG_09780).
(3) Dihydrolipoylprotein => Enzyme N6-(dihydrolipoyl)lysine. Dihydrolipoylprotein + Lipoyl-carrier protein E2 <=> Glycine cleavage system H + Enzyme N6-(dihydrolipoyl)lysine (R12432, EC 2.3.1.204). Catalysed by lipoyltransferase 1: CBG_16940.

Reaction sequence 8:
(1) L-Glutamate => gamma-L-Glutamyl-L-cysteine. ATP + L-Glutamate + L-Cysteine <=> ADP + Orthophosphate + gamma-L-Glutamyl-L-cysteine (R00894, EC 6.3.2.2). Catalysed by glutamate---cysteine ligase catalytic subunit: Cbr-gcs-1 (CBG_03249); glutamate---cysteine ligase regulatory subunit: CBG_08917, CBG_08918, CBG_12061.
(2) gamma-L-Glutamyl-L-cysteine => Glutathione. ATP + gamma-L-Glutamyl-L-cysteine + Glycine <=> ADP + Orthophosphate + Glutathione (R00497, EC 6.3.2.3). Catalysed by glutathione synthase: Cbr-gss-1 (CBG_13395).

Reaction sequence 9 (genes listed for only part of it):
(1) L-Tryptophan => L-Formylkynurenine. L-Tryptophan + Oxygen <=> L-Formylkynurenine (R00678, EC 1.13.11.11). Catalysed by tryptophan 2,3-dioxygenase: CBG_09046.
(2) L-Formylkynurenine => L-Kynurenine. L-Formylkynurenine + H2O <=> Formate + L-Kynurenine (R01959, EC 3.5.1.9). Catalysed by arylformamidase: CBG_05817.
(3) L-Kynurenine => 3-Hydroxy-L-kynurenine. L-Kynurenine + Oxygen + NADPH + H+ <=> 3-Hydroxy-L-kynurenine + NADP+ + H2O (R01960, EC 1.14.13.9). Catalysed by kynurenine 3-monooxygenase: CBG_23368.
(4) 3-Hydroxy-L-kynurenine => 3-Hydroxyanthranilate. 3-Hydroxy-L-kynurenine + H2O <=> 3-Hydroxyanthranilate + L-Alanine (R02668, EC 3.7.1.3). Catalysed by kynureninase: CBG_14833.
(5) 3-Hydroxyanthranilate => 2-Amino-3-carboxymuconate semialdehyde. 3-Hydroxyanthranilate + Oxygen <=> 2-Amino-3-carboxymuconate semialdehyde (R02665, EC 1.13.11.6). Catalysed by 3-hydroxyanthranilate 3,4-dioxygenase: Cbr-haao-1 (CBG_19288).
(6) 2-Amino-3-carboxymuconate semialdehyde => Quinolinate. Quinolinate + H2O <=> 2-Amino-3-carboxymuconate semialdehyde (R04293). Non-enzymatic.
(7) Quinolinate => Nicotinate D-ribonucleotide. Reaction R03348. No gene is listed for this step.
(8) Nicotinate D-ribonucleotide => Deamino-NAD+. ATP + Nicotinate D-ribonucleotide <=> Diphosphate + Deamino-NAD+ (R03005, EC 2.7.7.1, 2.7.7.18). Catalysed by nicotinamide mononucleotide adenylyltransferase: CBG_16194, CBG_19475, CBG_19480.
(9) Deamino-NAD+ => NAD+. ATP + Deamino-NAD+ + L-Glutamine + H2O <=> AMP + Diphosphate + NAD+ + L-Glutamate (R00257, EC 6.3.5.1). Catalysed by NAD+ synthase (glutamine-hydrolysing): Cbr-qns-1 (CBG_03392).

Reaction sequence 10:
(1) L-Glutamine => Carbamoyl phosphate. 2 ATP + L-Glutamine + HCO3- + H2O <=> 2 ADP + Orthophosphate + L-Glutamate + Carbamoyl phosphate (R00575, EC 6.3.5.5). Catalysed by carbamoyl-phosphate synthase / aspartate carbamoyltransferase / dihydroorotase: Cbr-pyr-1 (CBG_00515).
(2) Carbamoyl phosphate => N-Carbamoyl-L-aspartate. Carbamoyl phosphate + L-Aspartate <=> Orthophosphate + N-Carbamoyl-L-aspartate (R01397, EC 2.1.3.2). Catalysed by carbamoyl-phosphate synthase / aspartate carbamoyltransferase / dihydroorotase: Cbr-pyr-1.
(3) N-Carbamoyl-L-aspartate => (S)-Dihydroorotate. (S)-Dihydroorotate + H2O <=> N-Carbamoyl-L-aspartate (R01993, EC 3.5.2.3). Catalysed by carbamoyl-phosphate synthase / aspartate carbamoyltransferase / dihydroorotase: Cbr-pyr-1.
(4) (S)-Dihydroorotate => Orotate. (S)-Dihydroorotate + Quinone <=> Orotate + Hydroquinone (R01868, EC 1.3.5.2). Catalysed by dihydroorotate dehydrogenase: Cbr-dhod-1 (CBG_04047).
(5) Orotate + 5-Phospho-alpha-D-ribose 1-diphosphate => Orotidine 5'-phosphate. Orotidine 5'-phosphate + Diphosphate <=> Orotate + 5-Phospho-alpha-D-ribose 1-diphosphate (R01870, EC 2.4.2.10). Catalysed by uridine monophosphate synthetase: Cbr-umps-1 (CBG_24564).
(6) Orotidine 5'-phosphate => UMP. Orotidine 5'-phosphate <=> UMP + CO2 (R00965, EC 4.1.1.23). Catalysed by uridine monophosphate synthetase: Cbr-umps-1.

Reaction sequence 11 (genes listed for only part of it):
(1) D-Glucose 1-phosphate => UDP-glucose. UTP + D-Glucose 1-phosphate <=> Diphosphate + UDP-glucose (R00289, EC 2.7.7.9). Catalysed by UTP--glucose-1-phosphate uridylyltransferase: CBG_18265.
(2) UDP-glucose => UDP-glucuronate. UDP-glucose + H2O + 2 NAD+ <=> UDP-glucuronate + 2 NADH + 2 H+ (R00286, EC 1.1.1.22). Catalysed by UDPglucose 6-dehydrogenase: Cbr-sqv-4 (CBG_09668).
(3) UDP-glucuronate => beta-D-Glucuronoside. UDP-glucuronate + ROH <=> UDP + beta-D-Glucuronoside (R01383, EC 2.4.1.17). Catalysed by glucuronosyltransferase: Cbr-ugt-50 (CBG_00090), Cbr-ugt-58 (CBG_00954), Cbr-ugt-23 (CBG_01959), CBG_08157, Cbr-ugt-59 (CBG_08393), Cbr-ugt-48 (CBG_09373), Cbr-ugt-46 (CBG_17190), CBG_17955, Cbr-ugt-62 (CBG_18047), CBG_23423, Cbr-ugt-56 (CBG_23424), CBG_27011.
(4) beta-D-Glucuronoside => D-Glucuronate. H2O + beta-D-Glucuronoside <=> D-Glucuronate + Alcohol (R01478, EC 3.2.1.31). Catalysed by beta-glucuronidase: CBG_19804.
(5) D-Glucuronate => L-Gulonate. Reaction R01481. No gene is listed for this step.
(6) L-Gulonate => L-Gulono-1,4-lactone. Reaction R02933. No gene is listed for this step.
(7) L-Gulono-1,4-lactone => Ascorbate. Reaction R03184 then R00647 or R10053. No gene is listed for this step.

Reaction sequence 12 (genes listed for only part of it):
(1) L-Aspartate => Iminoaspartate. L-Aspartate + NAD+ <=> Iminoaspartate + NADH + H+ (R07410, EC 1.4.1.21). Catalysed by aspartate dehydrogenase: CBG_17998. Alternatively: L-Aspartate + NADP+ <=> Iminoaspartate + NADPH + H+ (R07407, EC 1.4.1.21). Catalysed by aspartate dehydrogenase: CBG_17998.
(2) Iminoaspartate => Quinolinate. Reaction R04292. No gene is listed for this step.
(3) Quinolinate => Nicotinate D-ribonucleotide. Reaction R03348. No gene is listed for this step.
(4) Nicotinate D-ribonucleotide => Deamino-NAD+. Reaction R03005 (CBG_16194, CBG_19475, CBG_19480), as in step 8 of reaction sequence 9.
(5) Deamino-NAD+ => NAD+. Reaction R00257 (Cbr-qns-1), as in step 9 of reaction sequence 9.

Reaction sequence 13:
(1) Octanoyl-[acp] => [Lipoyl-carrier protein E2]-N6-octanoyl-L-lysine. Octanoyl-[acp] + Lipoyl-carrier protein E2 <=> [Lipoyl-carrier protein E2]-N6-octanoyl-L-lysine + Acyl-carrier protein (R12427, EC 2.3.1.181). Catalysed by lipoyltransferase 1: CBG_16940.
(2) [Lipoyl-carrier protein E2]-N6-octanoyl-L-lysine => Enzyme N6-(dihydrolipoyl)lysine. [Lipoyl-carrier protein E2]-N6-octanoyl-L-lysine + [Fe-S] cluster scaffold protein carrying a [4Fe-4S]2+ cluster + 2 S-Adenosyl-L-methionine + 2 Reduced [2Fe-2S] ferredoxin + 8 H+ <=> Enzyme N6-(dihydrolipoyl)lysine + [Fe-S] cluster scaffold protein + 2 Hydrogen sulfide + 4 Fe2+ + 2 L-Methionine + 2 5'-Deoxyadenosine + 2 Oxidized [2Fe-2S] ferredoxin (R12423, EC 2.8.1.8). Catalysed by lipoyl synthase: Cbr-rpl-16.
(3) From the substrate of step 1: Octanoyl-[acp] => [Glycine cleavage system H]-N6-octanoyl-L-lysine. Reaction R12428 (Cbr-lpl-1), as in step 1 of reaction sequence 7.
(4) [Glycine cleavage system H]-N6-octanoyl-L-lysine => Dihydrolipoylprotein. Reaction R12424 (Cbr-rpl-16), as in step 2 of reaction sequence 7.

Further reactions:
L-Glutamate => L-Glutamyl-tRNA(Glu). tRNA(Glu) + L-Glutamate + ATP <=> L-Glutamyl-tRNA(Glu) + Diphosphate + AMP (R05578, EC 6.1.1.17). Catalysed by glutamyl-tRNA synthetase: Cbr-ears-2 (CBG_13545), Cbr-ears-1 (CBG_21346).
Protoporphyrin => Heme. Protoporphyrin + Fe2+ <=> Heme + 2 H+ (R00310, EC 4.98.1.1). Catalysed by protoporphyrin/coproporphyrin ferrochelatase: CBG_20458.
Malonyl-[acp] methyl ester => 3-Ketoglutaryl-[acp] methyl ester. Malonyl-[acp] methyl ester + Malonyl-[acyl-carrier protein] <=> 3-Ketoglutaryl-[acp] methyl ester + CO2 + Acyl-carrier protein (R10115, EC 2.3.1.179). Catalysed by 3-oxoacyl-[acyl-carrier-protein] synthase II: CBG_03789.
Glutaryl-[acp] methyl ester => 3-Ketopimeloyl-[acp] methyl ester. Glutaryl-[acp] methyl ester + Malonyl-[acyl-carrier protein] <=> 3-Ketopimeloyl-[acp] methyl ester + CO2 + Acyl-carrier protein (R10119, EC 2.3.1.179). Catalysed by 3-oxoacyl-[acyl-carrier-protein] synthase II: CBG_03789.
Riboflavin => FMN. ATP + Riboflavin <=> ADP + FMN (R00549, EC 2.7.1.26). Catalysed by riboflavin kinase: CBG_08376.
FMN => FAD. ATP + FMN <=> Diphosphate + FAD (R00161, EC 2.7.7.2). Catalysed by FAD synthetase: CBG_00973.
5-Methoxy-2-methyl-3-(all-trans-polyprenyl)benzene-1,4-diol => 3-Demethylubiquinol. 5-Methoxy-2-methyl-3-(all-trans-polyprenyl)benzene-1,4-diol + Reduced acceptor + Oxygen <=> 3-Demethylubiquinol + Acceptor + H2O (R12067, EC 1.14.99.60). Catalysed by 3-demethoxyubiquinol 3-hydroxylase: Cbr-clk-1.
Cob(II)yrinate a,c diamide => Adenosyl cobyrinate a,c diamide. 2 ATP + 2 Cob(II)yrinate a,c diamide + [Reduced NADPH---hemoprotein reductase] <=> 2 Triphosphate + 2 Adenosyl cobyrinate a,c diamide + [Oxidized NADPH---hemoprotein reductase] (R12184, EC 2.5.1.17). Catalysed by cob(I)alamin adenosyltransferase: Cbr-mmab-1 (CBG_18191).
Coproporphyrin III => Fe-coproporphyrin III. Fe-coproporphyrin III + 2 H+ <=> Coproporphyrin III + Fe2+ (R11329, EC 4.99.1.9). Catalysed by protoporphyrin/coproporphyrin ferrochelatase: CBG_20458.
D-Fructose 6-phosphate => D-Mannose 6-phosphate. D-Mannose 6-phosphate <=> D-Fructose 6-phosphate (R00772, EC 5.3.1.8). Catalysed by mannose-6-phosphate isomerase: CBG_09990, CBG_19118.
D-Mannose 6-phosphate <=> D-Mannose 1-phosphate (R01818, EC 5.4.2.8). Catalysed by phosphomannomutase: CBG_18762.
D-Mannose 1-phosphate => GDP-mannose. GTP + D-Mannose 1-phosphate <=> Diphosphate + GDP-mannose (R00885, EC 2.7.7.13). Catalysed by mannose-1-phosphate guanylyltransferase: Cbr-tag-335 (CBG_06266), CBG_12186.
Dihydrofolate <=> Tetrahydrofolate. Tetrahydrofolate + NAD+ <=> Dihydrofolate + NADH + H+ (R00936, EC 1.5.1.3). Catalysed by dihydrofolate reductase: CBG_12356.
Dihydrofolate <=> Tetrahydrofolate. Tetrahydrofolate + NADP+ <=> Dihydrofolate + NADPH + H+ (R00939, EC 1.5.1.3). Catalysed by dihydrofolate reductase: CBG_12356.
2-Oxo-3-hydroxy-4-phosphobutanoate <=> O-Phospho-4-hydroxy-L-threonine. O-Phospho-4-hydroxy-L-threonine + 2-Oxoglutarate <=> 2-Oxo-3-hydroxy-4-phosphobutanoate + L-Glutamate (R05085, EC 2.6.1.52). Catalysed by phosphoserine aminotransferase: CBG_22021.
Pyridoxine phosphate => Pyridoxal phosphate. Pyridoxine phosphate + Oxygen <=> Hydrogen peroxide + Pyridoxal phosphate (R00278, EC 1.4.3.5). Catalysed by pyridoxamine 5'-phosphate oxidase: CBG_14267, CBG_16488.
Thiamine => Thiamin diphosphate. ATP + Thiamine <=> AMP + Thiamin diphosphate (R00619, EC 2.7.6.2). Catalysed by thiamine pyrophosphokinase: Cbr-tpk-1 (CBG_06882).
L-Valine <=> 3-Methyl-2-oxobutanoic acid. L-Valine + 2-Oxoglutarate <=> 3-Methyl-2-oxobutanoic acid + L-Glutamate (R01214, EC 2.6.1.42). Catalysed by branched-chain amino acid aminotransferase: Cbr-bcat-1 (CBG_00050), CBG_05537.
3-Aminopropanal => beta-Alanine. 3-Aminopropanal + NAD+ + H2O <=> beta-Alanine + NADH + H+ (R00904, EC 1.2.1.3). Catalysed by aldehyde dehydrogenase (NAD+): Cbr-alh-4 (CBG_18932), Cbr-alh-1 (CBG_23008).
Heme => Heme O. Heme + H2O + trans,trans-Farnesyl diphosphate <=> Heme O + Diphosphate (R07411, EC 2.5.1.141). Catalysed by heme o synthase: CBG_07915.
Heme O => Heme A. Heme O + H2O + 2 Acceptor <=> Heme A + 2 Reduced acceptor (R07412, EC 1.17.99.9). Catalysed by heme a synthase: CBG_02945.
GTP => 7,8-Dihydroneopterin 3'-triphosphate. GTP + H2O <=> 7,8-Dihydroneopterin 3'-triphosphate + Formate (R00424, EC 3.5.4.16). Catalysed by GTP cyclohydrolase IA: Cbr-cat-4 (CBG_09642).
7,8-Dihydroneopterin 3'-triphosphate => 6-Pyruvoyltetrahydropterin. 7,8-Dihydroneopterin 3'-triphosphate <=> 6-Pyruvoyltetrahydropterin + Triphosphate (R04286, EC 4.2.3.12). Catalysed by 6-pyruvoyltetrahydropterin/6-carboxytetrahydropterin synthase: Cbr-ptps-1 (CBG_22232).
NAD+ => NADP+. ATP + NAD+ <=> ADP + NADP+ (R00104, EC 2.7.1.23). Catalysed by NAD+ kinase: CBG_13928, CBG_21019.
Dihydrofolate <=> Folate. Dihydrofolate + NAD+ <=> Folate + NADH + H+ (R02235, EC 1.5.1.3). Catalysed by dihydrofolate reductase: CBG_12356.
Folate => Tetrahydrofolate. Tetrahydrofolate + 2 NAD+ <=> Folate + 2 NADH + 2 H+ (R00937, EC 1.5.1.3). Catalysed by dihydrofolate reductase: CBG_12356.
Folate => Tetrahydrofolate. Tetrahydrofolate + 2 NADP+ <=> Folate + 2 NADPH + 2 H+ (R00940, EC 1.5.1.3). Catalysed by dihydrofolate reductase: CBG_12356.
Dihydrofolate <=> Folate. Dihydrofolate + NADP+ <=> Folate + NADPH + H+ (R02236, EC 1.5.1.3). Catalysed by dihydrofolate reductase: CBG_12356.
Enzyme N6-(dihydrolipoyl)lysine <=> Enzyme N6-(lipoyl)lysine. Enzyme N6-(dihydrolipoyl)lysine + NAD+ <=> Enzyme N6-(lipoyl)lysine + NADH + H+ (R07618, EC 1.8.1.4). Catalysed by dihydrolipoyl dehydrogenase: Cbr-dld-1 (CBG_21577).
Pyridoxal <=> Pyridoxal phosphate. ATP + Pyridoxal <=> ADP + Pyridoxal phosphate (R00174, EC 2.7.1.35). Catalysed by pyridoxine kinase: CBG_03945.
L-Methionine => S-Adenosyl-L-methionine. Orthophosphate + Diphosphate + S-Adenosyl-L-methionine <=> ATP + L-Methionine + H2O (R00177, EC 2.5.1.6). Catalysed by S-adenosylmethionine synthetase: Cbr-sams-1 (CBG_15526), CBG_19843, CBG_19844.
Nicotinate => Nicotinate D-ribonucleotide. Nicotinate D-ribonucleotide + Diphosphate + ADP + Orthophosphate <=> Nicotinate + 5-Phospho-alpha-D-ribose 1-diphosphate + ATP + H2O + H+ (R01724, EC 6.3.4.21). Catalysed by nicotinate phosphoribosyltransferase: CBG_13533.
Cob(I)alamin => Cobamide coenzyme. ATP + Cob(I)alamin <=> Triphosphate + Cobamide coenzyme (R01492, EC 2.5.1.17). Catalysed by cob(I)alamin adenosyltransferase: Cbr-mmab-1.
Pyridoxine <=> Pyridoxine phosphate. ATP + Pyridoxine <=> ADP + Pyridoxine phosphate (R01909, EC 2.7.1.35). Catalysed by pyridoxine kinase: CBG_03945.
Retinol <=> Retinal. Retinol + NAD+ <=> Retinal + NADH + H+ (R02124, EC 1.1.1.105). Catalysed by all-trans-retinol dehydrogenase (NAD+): Cbr-dhs-3 (CBG_04146), Cbr-dhs-19 (CBG_23222).
3-(4-Hydroxyphenyl)pyruvate => Homogentisate. 3-(4-Hydroxyphenyl)pyruvate + Oxygen <=> Homogentisate + CO2 (R02521, EC 1.13.11.27). Catalysed by 4-hydroxyphenylpyruvate dioxygenase: CBG_14622, Cbr-hpd-1 (CBG_18361).
L-Cysteine => [Enzyme]-S-sulfanylcysteine. [Enzyme]-cysteine + L-Cysteine <=> [Enzyme]-S-sulfanylcysteine + L-Alanine (R07460, EC 2.8.1.7). Catalysed by cysteine desulfurase: CBG_12821.
7,8-Dihydrobiopterin => Tetrahydrobiopterin. Tetrahydrobiopterin + NADP+ <=> 7,8-Dihydrobiopterin + NADPH + H+ (R11765, EC 1.5.1.3). Catalysed by dihydrofolate reductase: CBG_12356.

Name of this pathway: Biosynthesis of cofactors - Caenorhabditis briggsae (nematode)
KEGG pathway cbr01240
Class: Pathway map

Modules complete in this genome:
Ubiquinone biosynthesis, eukaryotes, 4-hydroxybenzoate + polyprenyl-PP => ubiquinone (M00128)
Adenine ribonucleotide biosynthesis, IMP => ADP,ATP (M00049)
Pyrimidine ribonucleotide biosynthesis, UMP => UDP/UTP,CDP/CTP (M00052)
C1-unit interconversion, eukaryotes (M00141)
Glutathione biosynthesis, glutamate => glutathione (M00118)
Coenzyme A biosynthesis, pantothenate => CoA (M00120)
Lipoic acid biosynthesis, eukaryotes, octanoyl-ACP => dihydrolipoyl-H (M00882)
Lipoic acid biosynthesis, animals and bacteria, octanoyl-ACP => dihydrolipoyl-H => dihydrolipoyl-E2 (M00883)
Molybdenum cofactor biosynthesis, GTP => molybdenum cofactor (M00880)
